A KEGG organism pathway
Organism: Pseudoalteromonas sp. PS1M3 (Prokaryotes > Bacteria > other Gammaproteobacteria > Pseudoalteromonas)
Derived from the reference map by orthology, which does not show that the pathway is active here.
Only part of this genome's gene assignments is listed here.

[Reactions]
* 5-Fluoromuconolactone => 2-Maleylacetate. 5-Fluoromuconolactone + H2O <=> 2-Maleylacetate + Hydrofluoric acid (R08120, EC 3.1.1.45). Catalysed by carboxymethylenebutenolidase: PS1M3_18390.
* 4-Fluoromuconolactone => 2-Maleylacetate. 4-Fluoromuconolactone + H2O <=> 2-Maleylacetate + Hydrofluoric acid (R08121, EC 3.1.1.45). Catalysed by carboxymethylenebutenolidase: PS1M3_18390.

The pathway described above: Fluorobenzoate degradation - Pseudoalteromonas sp. PS1M3
KEGG pathway psps00364
Class: Metabolism > Xenobiotics biodegradation and metabolism
